One subsystem of AGORA2 Staphylococcus aureus CA 347, a genome-scale metabolic model of Staphylococcus aureus CA 347, version 2.01: 180 reactions and 112 genes.

1. Demand for ATP, Cytosolic
   ATP + H2O → ADP + H+ + phosphate  (cytosol)
   MetaNetX MNXR892

2. DNA replication
   → DNA replication  (cytosol)
   Genes: CA347_RS07705 and (CA347_RS11240 or CA347_RS01925 or CA347_RS06365) and CA347_RS08050 and CA347_RS00010 and CA347_RS08665 and CA347_RS08170 and CA347_RS05805 and CA347_RS08760 and unknown genes and CA347_RS06645 and CA347_RS07710 and CA347_RS06005 and CA347_RS00025 and CA347_RS00030 and CA347_RS07255 and CA347_RS06640 and CA347_RS02400 and CA347_RS10285 and CA347_RS02455 and CA347_RS05920 and CA347_RS00005 and CA347_RS10290

3. Protein biosynthesis
   → Protein biosynthesis  (cytosol)
   Genes: CA347_RS12040 and CA347_RS08165 and CA347_RS05430 and CA347_RS10270 and CA347_RS12020 and CA347_RS05370 and CA347_RS12010 and CA347_RS05425 and unknown gene and CA347_RS09075 and CA347_RS12025 and CA347_RS02810 and CA347_RS12035 and CA347_RS08470 and (CA347_RS02635 or CA347_RS02630) and CA347_RS02755 and CA347_RS10265 and unknown gene and CA347_RS08325 and CA347_RS11945 and CA347_RS08655 and CA347_RS05715 and CA347_RS14470 and CA347_RS02805 and CA347_RS08460 and CA347_RS05825 and CA347_RS02815 and CA347_RS12030 and CA347_RS05955 and unknown gene and CA347_RS00075 and CA347_RS11955 and CA347_RS12015 and CA347_RS11920 and CA347_RS11360 and CA347_RS12000 and CA347_RS01930 and (CA347_RS06545 or CA347_RS11975) and CA347_RS11880 and CA347_RS08550 and CA347_RS08640 and CA347_RS11965 and CA347_RS00045 and CA347_RS02490 and CA347_RS06040 and (CA347_RS07995 or CA347_RS14830 or CA347_RS06540) and CA347_RS11980 and CA347_RS11905 and CA347_RS11990 and CA347_RS10260 and CA347_RS05940 and CA347_RS08115 and CA347_RS12045 and CA347_RS08390 and CA347_RS06130 and CA347_RS03165 and CA347_RS11970 and CA347_RS08910 and CA347_RS11995 and CA347_RS12005 and CA347_RS02765 and CA347_RS02840 and CA347_RS05865 and CA347_RS11875 and CA347_RS01920 and CA347_RS08385 and CA347_RS07160 and CA347_RS02590 and CA347_RS11915 and CA347_RS11985 and CA347_RS11950 and CA347_RS11925 and CA347_RS08635 and CA347_RS08855 and CA347_RS11960 and CA347_RS04690 and CA347_RS02845

4. RNA transcription
   → RNA transcription  (cytosol)
   Genes: CA347_RS11910 and CA347_RS00100 and CA347_RS00105 and CA347_RS08045 and CA347_RS05950 and CA347_RS07175 and CA347_RS02830 and CA347_RS02825 and CA347_RS14465 and unknown gene and CA347_RS05915 and unknown gene and CA347_RS06095

Boundary reactions, cytosol, leaves the system: 4-Hydroxy-benzyl alcohol; 5-deoxyribose; 5-Methylthio-D-ribose; S-Adenosyl-4-methylthio-2-oxobutanoate; Hydroquinone; Sodium; Biotin; 5-Deoxyadenosine; KDO(2)-lipid IV(A) with laurate; teichuronic acid (GlcA + GalNac, 45 repeating unit).

Boundary reactions, cytosol, both ways: 4,5-dihydroxy-2,3-pentanedione; Produced biomass; Peptidoglycan polymer (n-1 subunits); Sulfur.

Boundary reactions, extracellular space, both ways: 2-Oxobutanoate; 4-Amino-5-hydroxymethyl-2-methylpyrimidine; 5-Aminosalicylic Acid (Mesalamine); Acetate; N-Acetyl-5-Aminosalicylic Acid; Acetaldehyde; N-acetyl-D-glucosamine; N-Acetylisoniazid; N-acetylneuraminate; (R)-Acetoin; Adenine; Adenosine; Adenosylcobalamin; 2-Oxoglutarate; D-alanine; L-alanine; L-alanyl-L-aspartate; L-alanyl-L-glutamine; L-alanyl-L-glutamate; L-alanylglycine; L-alanyl-L-histidine; L-alanyl-L-leucine; L-alanyl-L-threonine; L-arabinose; Arbutin; L-arginine; Arsenobetaine; arsenite; arsenate; L-aspartate; Biotin; benzoate; Benzamide; calcium(2+); Cob(I)alamin; Cadmium; L-cysteinylglycine; Choline; Choline sulfate; Citrate; Chloride; Carbon dioxide; Co2+; L-Carnitine; crotonobetaine; Cu2+; L-cysteine; Cytidine; 2-deoxyadenosine; Deoxycytidine; Gemcitabine; 2,2-Difluorodeoxyuridine; Deoxyguanosine; Diacetyl; Deoxyinosine; 2-deoxy-D-ribose; Deoxyuridine; Ethanol; formaldehyde; Fe2+; Fe3+; Ferrichrome; Folate; Formate; D-Fructose; L-Fucose 1-phosphate; D-Glucose 6-phosphate; D-Galactose; galactitol; D-Glucosamine; gamma-butyrobetaine; D-glucose; D-gluconate; L-glutamine; L-glutamate; Glycine; Glycyl-L-asparagine; Glycyl-L-aspartate; glycine betaine; Glycerol; Glycerol 3-phosphate; Gly-Cys; Glycyl-L-glutamine; Glycyl-L-glutamate; Glycylleucine; Glycyl-L-methionine; Glycylphenylalanine; Glycylproline; Glycyl-L-tyrosine; proton; Water; Hydrogen sulfide; Hg2+; L-histidine; L-isoleucine; Inosine; Isoniazid; potassium; D-lactate; L-lactate; Lactose; L-leucine; L-lysine; L-malate; Maltose; Maltohexaose; maltotriose; D-Mannose; D-Mannose 6-phosphate; methanol; D-Methionine; L-methionine; L-methionyl-L-alanine; L-methionine-R-sulfoxide; L-Methionine Sulfoxide; magnesium; Mn2+; D-Mannitol; Menaquinone 7; Menaquinone 8; Sodium; Nicotinate; Nicotinamide; Ammonium; nickel; Nitrite; Nitrate; O2; octadecanoate (n-C18:0); Ornithine; Lead; Protoheme; hydrogenphosphate; Pimelate; (R)-Pantothenate; Diphosphate; L-proline; Putrescine; R406; R788 (Fostamatinib); D-ribose; Riboflavin; Salicin; D-glucitol; D-serine; L-serine; Siroheme; sulfate; Spermidine; Succinate.

Boundary reactions, extracellular space, both ways: Sucrose; Thiamin; Thymidine; trimethylamine; Trimethylamine N-oxide; Trehalose; uracil; Urea; Uridine; L-valine; Xanthine; Zinc.

Genes: CA347_RS07705, CA347_RS11240, CA347_RS01925, CA347_RS06365, CA347_RS08050, CA347_RS00010, CA347_RS08665, CA347_RS08170, CA347_RS05805, CA347_RS08760, CA347_RS06645, CA347_RS07710, CA347_RS06005, CA347_RS00025, CA347_RS00030, CA347_RS07255, CA347_RS06640, CA347_RS02400, CA347_RS10285, CA347_RS02455, CA347_RS05920, CA347_RS00005, CA347_RS10290, CA347_RS12040, CA347_RS08165, CA347_RS05430, CA347_RS10270, CA347_RS12020, CA347_RS05370, CA347_RS12010, CA347_RS05425, CA347_RS09075, CA347_RS12025, CA347_RS02810, CA347_RS12035, CA347_RS08470, CA347_RS02635, CA347_RS02630, CA347_RS02755, CA347_RS10265, CA347_RS08325, CA347_RS11945, CA347_RS08655, CA347_RS05715, CA347_RS14470, CA347_RS02805, CA347_RS08460, CA347_RS05825, CA347_RS02815, CA347_RS12030, CA347_RS05955, CA347_RS00075, CA347_RS11955, CA347_RS12015, CA347_RS11920, CA347_RS11360, CA347_RS12000, CA347_RS01930, CA347_RS06545, CA347_RS11975, CA347_RS11880, CA347_RS08550, CA347_RS08640, CA347_RS11965, CA347_RS00045, CA347_RS02490, CA347_RS06040, CA347_RS07995, CA347_RS14830, CA347_RS06540, CA347_RS11980, CA347_RS11905, CA347_RS11990, CA347_RS10260, CA347_RS05940, CA347_RS08115, CA347_RS12045, CA347_RS08390, CA347_RS06130, CA347_RS03165, CA347_RS11970, CA347_RS08910, CA347_RS11995, CA347_RS12005, CA347_RS02765, CA347_RS02840, CA347_RS05865, CA347_RS11875, CA347_RS01920, CA347_RS08385, CA347_RS07160, CA347_RS02590, CA347_RS11915, CA347_RS11985, CA347_RS11950, CA347_RS11925, CA347_RS08635, CA347_RS08855, CA347_RS11960, CA347_RS04690, CA347_RS02845, CA347_RS11910, CA347_RS00100, CA347_RS00105, CA347_RS08045, CA347_RS05950, CA347_RS07175, CA347_RS02830, CA347_RS02825, CA347_RS14465, CA347_RS05915, CA347_RS06095

Subsystem: Exchange/demand reaction